One subsystem of Gut microbiome atlas model msp_0385, a genome-scale metabolic model of [Ruminococcaceae] bacterium D16 / Clostridiales bacterium Choco116 (metagenomic species pangenome msp_0385): 10 reactions.
The model file names no subsystems; reactions are grouped by the subsystem or pathway that their identifiers have in BiGG, VMH, KEGG or MetaCyc, so a group may be only a fragment of its pathway.

reaction | equation | compartment | EC | gene rule | PMID
5'-deoxy-5-fluorocytidine aminohydrolase | NH3 + Doxifluridine => H2O + H+ + 5'-Deoxy-5-fluorocytidine | cytosol | 3.5.4.5 | - | -
5,6-dihydro-5-fluorouracil amidohydrolase | H2O + 5-Fluorodihydrouracil => H+ + 2-Fluoro-3-ureidopropionic acid | cytosol | 3.5.2.2 | - | -
5-fluorouridine:phosphate alpha-D-ribosyltransferase | Ribose 1-phosphate + 5-FU <=> Phosphate + H+ + 5-Fluorouridine | cytosol | 2.4.2.3 | - | -
ATP:5-fluorouridine 5'-phosphotransferase | ATP + 5-Fluorouridine <=> ADP + 5-Fluorouridine monophosphate | cytosol | 2.7.1.48 | - | -
5-fluorouridine monophosphate:diphosphate | PRPP + 5-FU => PPi + 5-Fluorouridine monophosphate | cytosol | 2.4.2.10 | - | -
6-thioinosine 5'-monophosphate:diphosphate | PRPP + Mercaptopurine <=> PPi + 6-Thioinosine 5'-monophosphate | cytosol | 2.4.2.8 | - | -
6-thioinosine 5'-monophosphate:NAD+ oxidoreductase | H2O + NAD + 6-Thioinosine 5'-monophosphate <=> NADH + H+ + 6-Thioxanthine 5'-monophosphate | cytosol | 1.1.1.205 | - | -
6-methylthiopurine 5'-monophosphate ribonucleotide:diphosphate | PRPP + 6-Methylmercaptopurine => PPi + 6-Methylthioinosine-5'-monophosphate | cytosol | 2.4.2.8 | - | -
6-thioguanosine monophosphate:diphosphate | PRPP + Thioguanine <=> PPi + 6-Thioguanosine monophosphate | cytosol | 2.4.2.8 | - | -
6-thioxanthine 5'-monophosphate:L-glutamine amido-ligase | PPi + AMP + L-Glutamate + H+ + 6-Thioguanosine monophosphate => H2O + ATP + L-Glutamine + 6-Thioxanthine 5'-monophosphate | cytosol | 6.3.5.2 | - | -

Subsystem: Drug metabolism - other enzymes